946_or_mb1_mdr_rdr_dp_mb2_lib_bz_fix (JorgeAEP/JorgeEspejel_MasterThesis): Citric Acid Cycle
Organism: an organism or community that the file does not name
17 reactions and 32 genes.
The model file names no subsystems; reactions are grouped by the subsystem or pathway that their identifiers have in BiGG, VMH, KEGG or MetaCyc, so a group may be only a fragment of its pathway.

- CoA + S Succinyldihydrolipoamide -> Dihydrolipoamide + Succinyl-CoA in the cytosol. Oxoglutarate dehydrogenase (dihydrolipoamide S-succinyltransferase) (EC 2.3.1.61), encoded by DJGOON_03999.
- ATP + CoA + Succinate <-> ADP + Phosphate + Succinyl-CoA in the cytosol. Succinyl-CoA synthetase (ADP-forming) (EC 6.2.1.5), encoded by DJGOON_06304 or (DJGOON_01681 and DJGOON_06304) or (DJGOON_06304 and DJGOON_06305).
- FADH2 + Fumarate -> FAD + Succinate in the cytosol. FRD (EC 1.3.5.1), encoded by DJGOON_01136.
- Fumarate + Menaquinol 8 -> Menaquinone 8 + Succinate in the cytosol. Fumarate reductase, encoded by DJGOON_03675 or (DJGOON_03129 and DJGOON_03130 and DJGOON_03131).
- 2-Demethylmenaquinol 8 + Fumarate -> 2-Demethylmenaquinone 8 + Succinate in the cytosol. Fumarate reductase (EC 1.3.99.1), encoded by DJGOON_03675 or (DJGOON_03129 and DJGOON_03130 and DJGOON_03131).
- Fumarate + H2O <-> L-Malate in the cytosol. Fumarase (EC 4.2.1.2), encoded by DJGOON_04235 or DJGOON_04239.
- L-Malate + NAD+ <-> H+ + NADH + Oxaloacetate in the cytosol. Malate dehydrogenase (EC 1.1.1.299, 1.1.1.37), encoded by DJGOON_00796 or DJGOON_03134.
- Acetyl-CoA + H2O + Oxaloacetate -> Citrate + CoA + H+ in the cytosol. Citrate synthase (EC 2.3.3.1, 2.3.3.16, 2.3.3.3), encoded by DJGOON_00410 or DJGOON_00512 or DJGOON_03127.
- Citrate <-> Isocitrate in the cytosol. Aconitate hydratase (EC 4.2.1.3), encoded by DJGOON_00754 or DJGOON_02508 or DJGOON_03138 or DJGOON_03142.
- Cis-Aconitate + H2O <-> Isocitrate in the cytosol. Aconitase (half-reaction B, Isocitrate hydro-lyase) (EC 4.2.1.3), encoded by DJGOON_00754 or DJGOON_03138 or DJGOON_03142.
- Isocitrate + NADP+ <-> 2-Oxoglutarate + CO2 + NADPH in the cytosol. Isocitrate dehydrogenase (NADP) (EC 1.1.1.42), encoded by DJGOON_04369 or DJGOON_05883.
- 2-Oxoglutarate + CoA + NAD+ -> CO2 + NADH + Succinyl-CoA in the cytosol. 2-Oxogluterate dehydrogenase (EC 1.2.1.52, 1.2.4.2, 1.8.1.4, 2.3.1.61), encoded by DJGOON_00621 or (DJGOON_01076 and DJGOON_03998 and DJGOON_03999) or (DJGOON_03998 and DJGOON_03999 and DJGOON_04000).
- 2-Oxoglutarate + CoA + 2 Oxidized ferredoxin -> CO2 + 2 Reduced ferredoxin + H+ + Succinyl-CoA in the cytosol. MNXR84838, encoded by DJGOON_00204.
- 2-Oxoglutarate + H+ -> CO2 + Succinic semialdehyde in the cytosol. 2 oxoglutarate decarboxylase (EC 4.1.1.71), encoded by DJGOON_00357.
- Citrate <-> Cis-Aconitate + H2O in the cytosol. Aconitase (half-reaction A, Citrate hydro-lyase) (EC 4.2.1.3), encoded by DJGOON_00754 or DJGOON_03138 or DJGOON_03142.
- Citrate -> Acetate + Oxaloacetate in the cytosol. Citrate lyase (EC 4.1.3.6), encoded by DJGOON_01113 or DJGOON_03136 or DJGOON_03804 or DJGOON_05687.
- FADH2 + Fumarate -> FAD + Succinate in the cytosol. Succinate dehydrogenase (EC 1.3.5.1), encoded by DJGOON_01136 or DJGOON_03675 or (DJGOON_03129 and DJGOON_03130 and DJGOON_03131).